Nucleotide sugar metabolism in Cutibacterium acnes HL096PA2
Subsystem of AGORA2 Cutibacterium acnes HL096PA2, a genome-scale metabolic model of Cutibacterium acnes HL096PA2, version 2.01. It holds 3 reactions and 5 genes.

- CDP-3,6-dideoxy-D-glucose ⇌ CDP-3,6-dideoxy-D-mannose in the cytosol. CDP-3,6-dideoxy-D-glucose 2-epimerase, encoded by HMPREF9338_RS02585.
- dTTP + D-Glucose 1-phosphate + H+ → dTDP-glucose(2-) + Diphosphate in the cytosol. Glucose-1-Phosphate Thymidylyltransferase (EC 2.7.7.24), encoded by WP_002515732.1 or HMPREF9338_RS01480.
- ATP + alpha-D-Ribose 5-phosphate ⇌ ADP + H+ + D-Ribose 1,5-bisphosphate in the cytosol. ATP:D-ribose-5-phosphate 1-phosphotransferase, encoded by WP_002518996.1 or HMPREF9338_RS09875.

Genes: HMPREF9338_RS02585, WP_002515732.1, HMPREF9338_RS01480, WP_002518996.1, HMPREF9338_RS09875